Xylan Metabolism in an organism or community that the file does not name
Subsystem of SRR9220658.asm1 (Gibbons-Lab/2021_microbiome_course_data), a genome-scale metabolic model of an organism or community that the file does not name. It holds 4 reactions and 1 gene.
The model file names no subsystems; reactions are grouped by the subsystem or pathway that their identifiers have in BiGG, VMH, KEGG or MetaCyc, so a group may be only a fragment of its pathway.

- H2O + Xylan (4 backbone units, 1 glcur side chain) ⇌ D-Glucuronate + Xylotetraose in the cytosol. Alpha-glucuronidase, de-branching xylan, no gene assigned.
- 3 H2O + Xylotetraose ⇌ 4 D-Xylose in the cytosol. Exo-xylosidase, encoded by k141_96_118.
- 2 H2O + Xylotriose ⇌ 3 D-Xylose in the cytosol. Exo-xylosidase, encoded by k141_96_118.
- H2O + Xylobiose ⇌ 2 D-Xylose in the cytosol. Exo-xylosidase, encoded by k141_96_118.